Candidatus_Phaeomarinobacter_ectocarpi (AuReMe/HoloInteract): methylerythritol phosphate pathway I
Organism: an organism or community that the file does not name
8 reactions and 8 genes.
The model file names no subsystems; reactions are grouped by the subsystem or pathway that their identifiers have in BiGG, VMH, KEGG or MetaCyc, so a group may be only a fragment of its pathway.

- 2-C-methyl-D-erythritol 4-phosphate + NADP+ ⇌ 1-deoxy-D-xylulose 5-phosphate + NADPH + H+ in the cytosol. 1-Deoxy-D-xylulose-5-phosphate isomeroreductase, encoded by BSI__Pflu_U_BE1__k141_62218_506.
- H+ + pyruvate + D-glyceraldehyde 3-phosphate ⇌ 1-deoxy-D-xylulose 5-phosphate + CO2 in the cytosol. 1-Deoxy-D-xylulose-5-phosphate pyruvate-lyase (carboxylating), encoded by BSI__Pflu_U_BE1__k141_173029_7.
- prenyl diphosphate + 2 an oxidized ferredoxin [iron-sulfur] cluster + H2O ⇌ (E)-4-hydroxy-3-methylbut-2-en-1-yl diphosphate + 2 a reduced ferredoxin [iron-sulfur] cluster + 2 H+ in the cytosol. dimethyallyl diphosphate:NADP+ oxidoreductase, encoded by (BSI__Pflu_U_BE1__k141_62218_1064) or (BSI__Pflu_U_BE1__k141_173029_10).
- 3-methylbut-3-en-1-yl diphosphate + 2 an oxidized ferredoxin [iron-sulfur] cluster + H2O ⇌ (E)-4-hydroxy-3-methylbut-2-en-1-yl diphosphate + 2 a reduced ferredoxin [iron-sulfur] cluster + 2 H+ in the cytosol. isopentenyl-diphosphate:NAD(P)+ oxidoreductase, encoded by (BSI__Pflu_U_BE1__k141_62218_1064) or (BSI__Pflu_U_BE1__k141_173029_10).
- H+ + 2-C-methyl-D-erythritol 4-phosphate + CTP ⇌ 4-(cytidine 5'-diphospho)-2-C-methyl-D-erythritol + diphosphate in the cytosol. 2-C-methyl-D-erythritol 4-phosphate cytidylyltransferase, encoded by (BSI__Pflu_U_BE1__k141_153500_223) or (BSI__Pflu_U_BE1__k141_62218_442).
- 4-(cytidine 5'-diphospho)-2-C-methyl-D-erythritol + ATP ⇌ H+ + 2-phospho-4-(cytidine 5'-diphospho)-2-C-methyl-D-erythritol + ADP in the cytosol. ATP: 4-(Cytidine 5'-diphospho)-2-C-methyl-D-erythritol, encoded by BSI__Pflu_U_BE1__k141_62218_1034.
- 2-phospho-4-(cytidine 5'-diphospho)-2-C-methyl-D-erythritol ⇌ 2-C-methyl-D-erythritol-2,4-cyclodiphosphate + CMP in the cytosol. 2-Phospho-4-(cytidine 5'-diphospho)-2-C-methyl-D-erythritol, encoded by BSI__Pflu_U_BE1__k141_62218_442.
- 2-C-methyl-D-erythritol-2,4-cyclodiphosphate + a reduced flavodoxin → (E)-4-hydroxy-3-methylbut-2-en-1-yl diphosphate + an oxidized flavodoxin + H2O + H+ in the cytosol. RXN-15878, encoded by BSI__Pflu_U_BE1__k141_173029_9.

Genes: BSI__Pflu_U_BE1__k141_62218_506, BSI__Pflu_U_BE1__k141_62218_1034, BSI__Pflu_U_BE1__k141_173029_7, BSI__Pflu_U_BE1__k141_173029_9, BSI__Pflu_U_BE1__k141_62218_1064, BSI__Pflu_U_BE1__k141_173029_10, BSI__Pflu_U_BE1__k141_153500_223, BSI__Pflu_U_BE1__k141_62218_442